One subsystem of LPlantarum (Anna-cell/mimeco), a genome-scale metabolic model of an organism or community that the file does not name: 5 reactions and 1 gene.

- H2O + GTP => 2 H+ + Formate + 7,8-Dihydroneopterin 3'-triphosphate in the cytosol. GTP 7,8-8,9-dihydrolase (EC 3.5.4.16), encoded by WP_003642515.1.
- H2O + Formamidopyrimidine nucleoside triphosphate <=> H+ + Formate + 2,5-Diaminopyrimidine nucleoside triphosphate in the cytosol. formamidopyrimidine nucleoside triphosphate amidohydrolase (EC 3.5.4.16), encoded by WP_003642515.1.
- 2,5-Diaminopyrimidine nucleoside triphosphate <=> 2,5-Diamino-6-(5'-triphosphoryl-3',4'-trihydroxy-2'-oxopentyl)- amino-4-oxopyrimidine in the cytosol. 2,5-Diaminopyrimidine nucleoside triphosphate mutase (EC 3.5.4.16), encoded by WP_003642515.1.
- 2,5-Diamino-6-(5'-triphosphoryl-3',4'-trihydroxy-2'-oxopentyl)- amino-4-oxopyrimidine => H2O + 7,8-Dihydroneopterin 3'-triphosphate in the cytosol. 2-Amino-4-hydroxy-6-(erythro-1,2,3-trihydroxypropyl) dihydropteridine triphosphate hydrolase (EC 3.5.4.16), encoded by WP_003642515.1.
- H2O + GTP => H+ + Formamidopyrimidine nucleoside triphosphate in the cytosol. GTP 8,9-hydrolase (EC 3.5.4.16), encoded by WP_003642515.1.

Subsystem: tetrahydromonapterin biosynthesis